Organism: Mus musculus
Category: Metabolite Pathway / Metabolic
Propagated by homology from PW040699

## Summary
A triglyceride (TG, triacylglycerol, TAG, or triacylglyceride) is an ester derived from glycerol and three fatty acids. Triglycerides are the main constituents of body fat in humans and other animals, as well as vegetable fat. They are also present in the blood to enable the bidirectional transference of adipose fat and blood glucose from the liver, and are a major component of human skin oils. (Wikipedia) De novo biosynthesis of triglycerides is also known as the phosphatidic acid pathway, and it is mainly associated with the liver and adipose tissue. All membrane-localized enzymes are coloured dark green in the image. First, dihydroxyacetone phosphate (or glycerone phosphate) from glycolysis is used by the cytosolic enzyme glycerol-3-phosphate dehydrogenase [NAD(+)] to synthesize sn-glycerol 3-phosphate. Second, the mitochondrial outer membrane enzyme glycerol-3-phosphate acyltransferase esterifies an acyl-group to the sn-1 position of sn-glycerol 3-phosphate to form 1-acyl-sn-glycerol 3-phosphate (lysophosphatidic acid or LPA). The next three steps are localized to the endoplasmic reticulum membrane. The enzyme 1-acyl-sn-glycerol-3-phosphate acyltransferase converts LPA into phosphatidic acid (1,2-diacyl-sn-glycerol 3-phosphate) by esterifying an acyl-group to the sn-2 position of the glycerol backbone. Next, magnesium-dependent phosphatidate phosphatase catalyzes the conversion of phosphatidic acid into diacylglycerol. Last, the enzyme diacylglycerol O-acyltransferase synthesizes triacylglycerol from diacylglycerol and a fatty acyl-CoA.

## Reactions among these elements
1. Dihydroxyacetone phosphate + NADH => Glycerol 3-phosphate + NAD; catalyst: Glycerol-3-phosphate dehydrogenase [NAD(+)], cytoplasmic (Gpd1)
2. Isononadecanoyl-CoA + Glycerol 3-phosphate => Coenzyme A + LysoPA(i-19:0/0:0); catalyst: Glycerol-3-phosphate acyltransferase (Gpam), glycerol-3-phosphate acyltransferase
3. LysoPA(i-19:0/0:0) + Isodocosanoyl-CoA => Coenzyme A + PA(i-19:0/i-22:0); catalyst: 1-Acyl-sn-glycerol-3-phosphate acyltransferase (Agpat2)
4. PA(i-19:0/i-22:0) + Water => DG(i-19:0/i-22:0/0:0) + Phosphate; catalyst: Phosphatidate phosphatase (Lpin1)
5. DG(i-19:0/i-22:0/0:0) + Anteisopentacosanoyl-CoA => TG(i-19:0/i-22:0/a-25:0) + Coenzyme A; catalyst: Diacylglycerol O-acyltransferase

## Proteins
Glycerol-3-phosphate dehydrogenase [NAD(+)], cytoplasmic (Gpd1, P13707)

## Metabolites
Anteisopentacosanoyl-CoA; Coenzyme A; DG(i-19:0/i-22:0/0:0); Dihydroxyacetone phosphate; Glycerol 3-phosphate; Hydrogen Ion; Isodocosanoyl-CoA; Isononadecanoyl-CoA; LysoPA(i-19:0/0:0); NAD; NADH; PA(i-19:0/i-22:0); Phosphate; TG(i-19:0/i-22:0/a-25:0); Water

## References
PMID 3027100, PMID 3755721, PMID 3015943, PMID 1721057, PMID 16682971, PMID 16141072, PMID 9299423, PMID 14656967, PMID 15367102, PMID 11792863, PMID 11138012, PMID 9789033

Pathway: De Novo Triacylglycerol Biosynthesis TG(i-19:0/i-22:0/a-25:0) (SMP0147468, PW149137)